Context-specific HBEC model from Recon3D via FASTCORE (MSBIDynamics/HMPV-Host-VBOF): Heme degradation
Organism: Homo sapiens
3 reactions and 4 genes.

- 3 Oxygen + 5 H+ + 3 NADPH + Protoheme -> 3 H2O + 3 NADP+ + Biliverdin + Carbon Monoxide + Iron (Fe2+) in the cytoplasm. Heme Oxygenase 1 (EC 1.14.99.3), encoded by HMOX1 or HMOX2. PMID 16356137. TDV (4/28/2004) There are conflicting data on how many moles of NADPH consumed per mole of Biliverdine (Tenhunen 1969, Ryter, 2000). Heme oxygenase is a well known enzyme
- H+ + NADPH + Biliverdin -> NADP+ + Bilirubin in the cytoplasm. NAD (P)H Biliverdin Reductase (EC 1.3.1.24), encoded by BLVRB or BLVRA. PMID 12456881, 7656592, 8117274.
- Bilirubin + Uridine-5'-Diphosphate-Glucuronate <-> Uridine Diphosphate + Mono(Glucosyluronic Acid)Bilirubin in the cytoplasm. UDP-Glucuronosyltransferase 1-10 Precursor, Cytosol, no gene assigned. PMID 21749716. taken from RBC model